One subsystem of Gut microbiome atlas model msp_0082c, a genome-scale metabolic model of Providencia rettgeri 2 (metagenomic species pangenome msp_0082c): 8 reactions.
The model file names no subsystems; reactions are grouped by the subsystem or pathway that their identifiers have in BiGG, VMH, KEGG or MetaCyc, so a group may be only a fragment of its pathway.

- ATP + D-Glucose -> ADP + D-glucose-6-phosphate in the cytosol. ATP:D-glucose 6-phosphotransferase (EC 2.7.1.1, 2.7.1.2), no gene assigned.
- D-glucose-6-phosphate <-> Inositol 3-phosphate in the cytosol. 1D-myo-inositol-3-phosphate lyase (isomerizing) (EC 5.5.1.4), no gene assigned.
- H2O + Inositol 3-phosphate -> Phosphate + H+ + L-Inositol in the cytosol. 1D-myo-Inositol 3-phosphate phosphahydrolase (EC 3.1.3.25), no gene assigned.
- NADH + H+ + 2-Inosose -> NAD + L-Inositol in the cytosol. myo-Inositol:NAD+ 2-oxidoreductase (EC 1.1.1.18), no gene assigned.
- Glucose-1-phosphate + TTP <-> PPi + dTDPglucose in the cytosol. dTTP:alpha-D-glucose-1-phosphate thymidylyltransferase (EC 2.7.7.24, 2.7.7.33), no gene assigned.
- dTDPglucose -> H2O + dTDP-4-oxo-6-deoxy-D-glucose in the cytosol. dTDPglucose 4,6-hydro-lyase (EC 4.2.1.46), no gene assigned.
- dTDP-4-oxo-6-deoxy-D-glucose <-> dTDP-4-oxo-L-rhamnose in the cytosol. dTDP-4-dehydro-6-deoxy-D-glucose 3,5-epimerase (EC 5.1.3.13), no gene assigned.
- NADPH + H+ + dTDP-4-oxo-L-rhamnose -> NADP + dTDP-rhamnose in the cytosol. dTDP-6-deoxy-L-mannose:NADP+ 4-oxidoreductase (EC 1.1.1.133), no gene assigned.

Subsystem: Streptomycin biosynthesis